Metabolic pathways - Gymnogyps californianus (California condor) (part 2 of 13)
KEGG pathway gcl01100
Organism: Gymnogyps californianus (California condor) (Eukaryotes > Animals > Birds > Accipitriformes)
Projected from a reference pathway through KEGG orthologs, so not all of it need apply to this organism.

[Pentose phosphate pathway (Pentose phosphate cycle) (module M00004, complete in this genome)]
8) D-Erythrose 4-phosphate + D-Xylulose 5-phosphate <=> D-Fructose 6-phosphate + D-Glyceraldehyde 3-phosphate. D-Fructose 6-phosphate + D-Glyceraldehyde 3-phosphate <=> D-Erythrose 4-phosphate + D-Xylulose 5-phosphate (R01067, EC 2.2.1.1). Catalysed by transketolase: TKT.
9) D-Fructose 6-phosphate <=> alpha-D-Glucose 6-phosphate. alpha-D-Glucose 6-phosphate <=> D-Fructose 6-phosphate (R13199, EC 5.3.1.9). Catalysed by glucose-6-phosphate isomerase: GPI (127021155).
10) alpha-D-Glucose 6-phosphate <=> beta-D-Glucose 6-phosphate (R02739, EC 5.3.1.9). Catalysed by glucose-6-phosphate isomerase: GPI.

[Glycolysis (Embden-Meyerhof pathway), glucose => pyruvate (module M00001, complete in this genome)]
1) alpha-D-Glucose <=> alpha-D-Glucose 6-phosphate. ATP + alpha-D-Glucose <=> ADP + alpha-D-Glucose 6-phosphate (R01786, EC 2.7.1.1, 2.7.1.2). Catalysed by hexokinase: 127017490, 127017516, HK2 (127025342); glucokinase: GCK (127028242). Alternatively: alpha-D-Glucose + ADP <=> alpha-D-Glucose 6-phosphate + AMP (R09085, EC 2.7.1.147). Catalysed by ADP-dependent glucokinase: ADPGK (127020671).
2) alpha-D-Glucose 6-phosphate <=> D-Fructose 6-phosphate. Reaction R13199 (GPI), as in step 9 of module M00004.
3) D-Fructose 6-phosphate <=> D-Fructose 1,6-bisphosphate. ATP + D-Fructose 6-phosphate <=> ADP + D-Fructose 1,6-bisphosphate (R00756, EC 2.7.1.11). Catalysed by 6-phosphofructokinase 1: PFKP (127013795), PFKL (127019957).
4) D-Fructose 1,6-bisphosphate <=> Glycerone phosphate + D-Glyceraldehyde 3-phosphate (R01068, EC 4.1.2.13). Catalysed by fructose-bisphosphate aldolase, class I: ALDOB (127027335).
5) Glycerone phosphate <=> D-Glyceraldehyde 3-phosphate. D-Glyceraldehyde 3-phosphate <=> Glycerone phosphate (R01015, EC 5.3.1.1). Catalysed by triosephosphate isomerase (TIM): TPI1 (127019310).
6) D-Glyceraldehyde 3-phosphate <=> 3-Phospho-D-glyceroyl phosphate. D-Glyceraldehyde 3-phosphate + Orthophosphate + NAD+ <=> 3-Phospho-D-glyceroyl phosphate + NADH + H+ (R01061, EC 1.2.1.12). Catalysed by glyceraldehyde 3-phosphate dehydrogenase (phosphorylating): GAPDH (127014642).
7) 3-Phospho-D-glyceroyl phosphate <=> 3-Phospho-D-glycerate. ATP + 3-Phospho-D-glycerate <=> ADP + 3-Phospho-D-glyceroyl phosphate (R01512, EC 2.7.2.3). Catalysed by phosphoglycerate kinase: PGK1 (127019548).
8) 3-Phospho-D-glycerate <=> 2-Phospho-D-glycerate. 2-Phospho-D-glycerate <=> 3-Phospho-D-glycerate (R01518, EC 5.4.2.11). Catalysed by 2,3-bisphosphoglycerate-dependent phosphoglycerate mutase: PGAM1 (127017598); bisphosphoglycerate/phosphoglycerate mutase: BPGM (127029695).
9) 2-Phospho-D-glycerate <=> Phosphoenolpyruvate. 2-Phospho-D-glycerate <=> Phosphoenolpyruvate + H2O (R00658, EC 4.2.1.11). Catalysed by enolase 1/2/3: ENO2 (127019680), ENO1 (127024706); enolase 4: ENO4 (127017815).
10) Phosphoenolpyruvate <=> Pyruvate. ATP + Pyruvate <=> ADP + Phosphoenolpyruvate (R00200, EC 2.7.1.40). Catalysed by pyruvate kinase: PKM (127020864).

[Leucine degradation, leucine => acetoacetate + acetyl-CoA (module M00036, complete in this genome)]
1) L-Leucine <=> 4-Methyl-2-oxopentanoate. L-Leucine + 2-Oxoglutarate <=> 4-Methyl-2-oxopentanoate + L-Glutamate (R01090, EC 2.6.1.42). Catalysed by branched-chain amino acid aminotransferase: BCAT1 (127029331).
2) 4-Methyl-2-oxopentanoate + Enzyme N6-(lipoyl)lysine => [Dihydrolipoyllysine-residue (2-methylpropanoyl)transferase] S-(3-methylbutanoyl)dihydrolipoyllysine. 4-Methyl-2-oxopentanoate + Thiamin diphosphate <=> 3-Methyl-1-hydroxybutyl-ThPP + CO2 (R07601, EC 1.2.4.4). Catalysed by 2-oxoisovalerate dehydrogenase E1 component subunit alpha: BCKDHA (127028060); 2-oxoisovalerate dehydrogenase E1 component subunit beta: BCKDHB (127014965). Then: 3-Methyl-1-hydroxybutyl-ThPP + Enzyme N6-(lipoyl)lysine <=> [Dihydrolipoyllysine-residue (2-methylpropanoyl)transferase] S-(3-methylbutanoyl)dihydrolipoyllysine + Thiamin diphosphate (R07602, EC 1.2.4.4). Catalysed by 2-oxoisovalerate dehydrogenase E1 component subunit alpha: BCKDHA; 2-oxoisovalerate dehydrogenase E1 component subunit beta: BCKDHB.
3) [Dihydrolipoyllysine-residue (2-methylpropanoyl)transferase] S-(3-methylbutanoyl)dihydrolipoyllysine <=> 3-Methylbutanoyl-CoA + Enzyme N6-(dihydrolipoyl)lysine. 3-Methylbutanoyl-CoA + Enzyme N6-(dihydrolipoyl)lysine <=> CoA + [Dihydrolipoyllysine-residue (2-methylpropanoyl)transferase] S-(3-methylbutanoyl)dihydrolipoyllysine (R04097, EC 2.3.1.168). Catalysed by 2-oxoisovalerate dehydrogenase E2 component (dihydrolipoyl transacylase): DBT (127018935).
4) Enzyme N6-(dihydrolipoyl)lysine <=> Enzyme N6-(lipoyl)lysine. Enzyme N6-(dihydrolipoyl)lysine + NAD+ <=> Enzyme N6-(lipoyl)lysine + NADH + H+ (R07618, EC 1.8.1.4). Catalysed by dihydrolipoyl dehydrogenase: DLD (127029585).
5) From the product of step 3: 3-Methylbutanoyl-CoA <=> 3-Methylcrotonyl-CoA. 3-Methylbutanoyl-CoA + FAD <=> 3-Methylcrotonyl-CoA + FADH2 (R04095, EC 1.3.8.4, 1.3.8.7). Catalysed by acyl-CoA dehydrogenase: ACADM, 127027978; isovaleryl-CoA dehydrogenase: IVD (127016393).
6) 3-Methylcrotonyl-CoA <=> 3-Methylglutaconyl-CoA. ATP + 3-Methylcrotonyl-CoA + HCO3- <=> ADP + Orthophosphate + 3-Methylglutaconyl-CoA (R04138, EC 6.4.1.4). Catalysed by 3-methylcrotonyl-CoA carboxylase alpha subunit: MCCC1 (127020239); 3-methylcrotonyl-CoA carboxylase beta subunit: 127019172, MCCC2 (127027237).
7) 3-Methylglutaconyl-CoA <=> (S)-3-Hydroxy-3-methylglutaryl-CoA. (S)-3-Hydroxy-3-methylglutaryl-CoA <=> 3-Methylglutaconyl-CoA + H2O (R02085, EC 4.2.1.18). Catalysed by methylglutaconyl-CoA hydratase: AUH (127027837).
8) (S)-3-Hydroxy-3-methylglutaryl-CoA <=> Acetoacetate. (S)-3-Hydroxy-3-methylglutaryl-CoA <=> Acetyl-CoA + Acetoacetate (R01360, EC 4.1.3.4). Catalysed by hydroxymethylglutaryl-CoA lyase: HMGCLL1 (127014713), HMGCL (127025050).

[Gluconeogenesis, oxaloacetate => fructose-6P (module M00003, complete in this genome)]
1) Oxaloacetate <=> Phosphoenolpyruvate. GTP + Oxaloacetate <=> GDP + Phosphoenolpyruvate + CO2 (R00431, EC 4.1.1.32). Catalysed by phosphoenolpyruvate carboxykinase (GTP): PCK1 (127023367). Alternatively: ITP + Oxaloacetate <=> IDP + Phosphoenolpyruvate + CO2 (R00726, EC 4.1.1.32). Catalysed by phosphoenolpyruvate carboxykinase (GTP): PCK1.
2) Phosphoenolpyruvate <=> 2-Phospho-D-glycerate. Reaction R00658 (ENO2, ENO1, ENO4), as in step 9 of module M00001.
3) 2-Phospho-D-glycerate <=> 3-Phospho-D-glycerate. Reaction R01518 (PGAM1, BPGM), as in step 8 of module M00001.
4) 3-Phospho-D-glycerate <=> 3-Phospho-D-glyceroyl phosphate. Reaction R01512 (PGK1), as in step 7 of module M00001.
5) 3-Phospho-D-glyceroyl phosphate <=> D-Glyceraldehyde 3-phosphate. Reaction R01061 (GAPDH), as in step 6 of module M00001.
6) D-Glyceraldehyde 3-phosphate <=> Glycerone phosphate. Reaction R01015 (TPI1), as in step 5 of module M00001.
7) Glycerone phosphate + D-Glyceraldehyde 3-phosphate <=> D-Fructose 1,6-bisphosphate. Reaction R01068 (ALDOB), as in step 4 of module M00001.
8) D-Fructose 1,6-bisphosphate <=> D-Fructose 6-phosphate. D-Fructose 1,6-bisphosphate + H2O <=> D-Fructose 6-phosphate + Orthophosphate (R00762, EC 3.1.3.11). Catalysed by fructose-1,6-bisphosphatase I: 127027388, 127027535.

[N-glycan biosynthesis, complex type (module M00075, complete in this genome)]
1) (GlcNAc)3 (Man)5 (Asn)1 <=> (GlcNAc)3 (Man)3 (Asn)1. G00013 + 2 H2O <=> G00014 + 2 alpha-D-Mannose (R05984, EC 3.2.1.114). Catalysed by alpha-mannosidase II: MAN2A1 (127027130).
2) (GlcNAc)3 (Man)3 (Asn)1 <=> (GlcNAc)4 (Man)3 (Asn)1. UDP-N-acetyl-D-glucosamine + G00014 <=> UDP + G00015 (R05985, EC 2.4.1.143). Catalysed by alpha-1,6-mannosyl-glycoprotein beta-1,2-N-acetylglucosaminyltransferase: MGAT2 (127016850).
3) (GlcNAc)4 (Man)3 (Asn)1 <=> (GlcNAc)5 (Man)3 (Asn)1. UDP-N-acetyl-D-glucosamine + G00015 <=> UDP + G00019 (R05986, EC 2.4.1.144). Catalysed by beta-1,4-mannosyl-glycoprotein beta-1,4-N-acetylglucosaminyltransferase: MGAT3 (127013172).
4) From the product of step 2: (GlcNAc)4 (Man)3 (Asn)1 <=> (GlcNAc)5 (Man)3 (Asn)1. UDP-N-acetyl-D-glucosamine + G00015 <=> UDP + G00020 (R05987, EC 2.4.1.145). Catalysed by alpha-1,3-mannosylglycoprotein beta-1,4-N-acetylglucosaminyltransferase A/B: MGAT4A (127014242), MGAT4D (127015812), MGAT4B (127022032).
5) (GlcNAc)5 (Man)3 (Asn)1 <=> (GlcNAc)6 (Man)3 (Asn)1. UDP-N-acetyl-D-glucosamine + G00020 <=> UDP + G00021 (R05991, EC 2.4.1.155). Catalysed by alpha-1,3(6)-mannosylglycoprotein beta-1,6-N-acetyl-glucosaminyltransferase: MGAT5 (127018472); mannosyl alpha-1,6-glycoprotein beta-1,6-N-acetyl-glucosaminyltransferase, isozyme B: MGAT5B (127023999).
6) (GlcNAc)6 (Man)3 (Asn)1 <=> (GlcNAc)7 (Man)3 (Asn)1. UDP-N-acetyl-D-glucosamine + G00021 <=> UDP + G00022 (R05992, EC 2.4.1.201). Catalysed by alpha-1,3-mannosylglycoprotein beta-1,4-N-acetylglucosaminyltransferase C: MGAT4C (127019926), 127026353.
7) From the product of step 2: (GlcNAc)4 (Man)3 (Asn)1 <=> Core fucose. GDP-L-fucose + G00015 <=> GDP + Core fucose (R05988, EC 2.4.1.68). Catalysed by glycoprotein 6-alpha-L-fucosyltransferase: FUT8 (127017193).
8) Core fucose <=> (Gal)2 (GlcNAc)4 (LFuc)1 (Man)3 (Asn)1. 2 UDP-D-galactose + Core fucose <=> 2 UDP + G00017 (R05989, EC 2.4.1.38). Catalysed by beta-1,4-galactosyltransferase 1: B4GALT1 (127027500); beta-1,4-galactosyltransferase 2: B4GALT2 (127018893); beta-1,4-galactosyltransferase 3: B4GALT3 (127029440).
9) (Gal)2 (GlcNAc)4 (LFuc)1 (Man)3 (Asn)1 <=> DS 3. 2 CMP-N-acetylneuraminate + G00017 <=> 2 CMP + DS 3 (R05990, EC 2.4.3.1). Catalysed by beta-galactoside alpha-2,6-sialyltransferase (sialyltransferase 1): ST6GAL1 (127020316).

[Adenine ribonucleotide degradation, AMP => Urate (module M00958, complete in this genome)]
1) AMP <=> IMP. AMP + H2O <=> IMP + Ammonia (R00181, EC 3.5.4.6). Catalysed by AMP deaminase: AMPD3 (127016861), AMPD2 (127026182), AMPD1 (127026241).
2) IMP <=> Inosine. IMP + H2O <=> Inosine + Orthophosphate (R01126, EC 3.1.3.5). Catalysed by 5'-nucleotidase: NT5C1B (127014341), 127016889, NT5C2 (127017762), NT5M (127022542), NT5C (127024045), 127025365; 5'-nucleotidase: NT5E (127014509).
3) From the substrate of step 1: AMP <=> Adenosine. AMP + H2O <=> Adenosine + Orthophosphate (R00183, EC 3.1.3.5). Catalysed by 5'-nucleotidase: NT5C1B, 127016889, NT5C2, NT5M, NT5C, 127025365; 5'-nucleotidase: NT5E.
4) Adenosine <=> Inosine. Adenosine + H2O <=> Inosine + Ammonia (R01560, EC 3.5.4.4). Catalysed by adenosine deaminase: ADA (127023148); purine-nucleoside/S-methyl-5'-thioadenosine phosphorylase / adenosine deaminase: LACC1 (127019586); adenosine deaminase CECR1: ADA2 (127023365).
5) Inosine <=> Hypoxanthine. Inosine + Orthophosphate <=> Hypoxanthine + alpha-D-Ribose 1-phosphate (R01863, EC 2.4.2.1). Catalysed by purine-nucleoside phosphorylase: PNP (127021249); purine-nucleoside/S-methyl-5'-thioadenosine phosphorylase / adenosine deaminase: LACC1.
6) Hypoxanthine <=> Xanthine. Hypoxanthine + NAD+ + H2O <=> Xanthine + NADH + H+ (R01768, EC 1.17.1.4). Catalysed by xanthine dehydrogenase/oxidase: XDH (127014229). Alternatively: Hypoxanthine + Oxygen + H2O <=> Xanthine + Hydrogen peroxide (R01769, EC 1.17.3.2). Catalysed by xanthine dehydrogenase/oxidase: XDH.
7) Xanthine <=> Urate. Xanthine + NAD+ + H2O <=> Urate + NADH + H+ (R02103, EC 1.17.1.4). Catalysed by xanthine dehydrogenase/oxidase: XDH. Alternatively: Xanthine + H2O + Oxygen <=> Urate + Hydrogen peroxide (R02107, EC 1.17.3.2). Catalysed by xanthine dehydrogenase/oxidase: XDH.

[Deoxyribonucleotide biosynthesis, ADP/GDP/CDP/UDP => dATP/dGTP/dCTP/dUTP (module M00053, complete in this genome)]
1) ADP <=> dADP. dADP + Thioredoxin disulfide + H2O <=> Thioredoxin + ADP (R02017, EC 1.17.4.1). Catalysed by ribonucleoside-diphosphate reductase subunit M1: RRM1 (127025327); ribonucleoside-diphosphate reductase subunit M2: RRM2B (127013606), RRM2 (127015144).
2) dADP <=> dATP. ATP + dADP <=> ADP + dATP (R01137, EC 2.7.4.6). Catalysed by nucleoside-diphosphate kinase: NME7 (127017531), 127022479, NME3 (127022481), 127023009, 127024069; adenylate/nucleoside-diphosphate kinase: AK9 (127014528).
3) New starting compound: GDP <=> dGDP. dGDP + Thioredoxin disulfide + H2O <=> GDP + Thioredoxin (R02019, EC 1.17.4.1). Catalysed by ribonucleoside-diphosphate reductase subunit M1: RRM1; ribonucleoside-diphosphate reductase subunit M2: RRM2B, RRM2.
4) dGDP <=> dGTP. ATP + dGDP <=> ADP + dGTP (R01857, EC 2.7.4.6). Catalysed by nucleoside-diphosphate kinase: NME7, 127022479, NME3, 127023009, 127024069; adenylate/nucleoside-diphosphate kinase: AK9.
5) New starting compound: CDP <=> dCDP. dCDP + Thioredoxin disulfide + H2O <=> Thioredoxin + CDP (R02024, EC 1.17.4.1). Catalysed by ribonucleoside-diphosphate reductase subunit M1: RRM1; ribonucleoside-diphosphate reductase subunit M2: RRM2B, RRM2.
6) dCDP <=> dCTP. ATP + dCDP <=> ADP + dCTP (R02326, EC 2.7.4.6). Catalysed by nucleoside-diphosphate kinase: NME7, 127022479, NME3, 127023009, 127024069; adenylate/nucleoside-diphosphate kinase: AK9.
7) New starting compound: UDP <=> dUDP. dUDP + Thioredoxin disulfide + H2O <=> Thioredoxin + UDP (R02018, EC 1.17.4.1). Catalysed by ribonucleoside-diphosphate reductase subunit M1: RRM1; ribonucleoside-diphosphate reductase subunit M2: RRM2B, RRM2.
8) dUDP <=> dUTP. ATP + dUDP <=> ADP + dUTP (R02331, EC 2.7.4.6). Catalysed by nucleoside-diphosphate kinase: NME7, 127022479, NME3, 127023009, 127024069; adenylate/nucleoside-diphosphate kinase: AK9.

[Heparan sulfate degradation (module M00078, complete in this genome)]
1) Heparan sulfate <=> (GlcA)2 (GlcN)1 (GlcNAc)1 (LIdoA)1 (S)4. Heparan sulfate + H2O <=> Heparan sulfate + G13034 (R07811, EC 3.2.1.166, 3.2.1.-). Catalysed by heparanase: HPSE (127016231); heparanase 2: HPSE2 (127017681).
2) (GlcA)2 (GlcN)1 (GlcNAc)1 (LIdoA)1 (S)4 <=> (GlcA)2 (GlcN)1 (GlcNAc)1 (LIdoA)1 (S)3. G13034 + H2O <=> G13035 + Sulfate (R07812, EC 3.1.6.13). Catalysed by iduronate 2-sulfatase: IDS (127019587).
3) (GlcA)2 (GlcN)1 (GlcNAc)1 (LIdoA)1 (S)3 <=> (GlcA)2 (GlcN)1 (GlcNAc)1 (S)3. G13035 + H2O <=> G13036 + L-Iduronic acid (R07813, EC 3.2.1.76). Catalysed by L-iduronidase: IDUA (127027827).
4) (GlcA)2 (GlcN)1 (GlcNAc)1 (S)3 <=> (GlcA)2 (GlcN)1 (GlcNAc)1 (S)2. G13036 + H2O <=> G13037 + Sulfate (R07814, EC 3.10.1.1). Catalysed by N-sulfoglucosamine sulfohydrolase: SGSH (127024056).
5) (GlcA)2 (GlcN)1 (GlcNAc)1 (S)2 <=> (GlcA)2 (GlcNAc)2 (S)2. Acetyl-CoA + G13037 <=> CoA + G13038 (R07815, EC 2.3.1.78). Catalysed by heparan-alpha-glucosaminide N-acetyltransferase: HGSNAT (127015624).
6) (GlcA)2 (GlcNAc)2 (S)2 <=> (GlcA)2 (GlcNAc)1 (S)2. G13038 + H2O <=> G13039 + N-Acetyl-D-glucosamine (R07816, EC 3.2.1.50). Catalysed by alpha-N-acetylglucosaminidase: NAGLU (127026469).
7) (GlcA)2 (GlcNAc)1 (S)2 <=> (GlcA)2 (GlcNAc)1 (S)1. Reaction R07817. No gene is listed for this step.
8) (GlcA)2 (GlcNAc)1 (S)1 <=> (GlcA)1 (GlcNAc)1 (S)1. G13040 + H2O <=> G09660 + D-Glucuronate (R07818, EC 3.2.1.31). Catalysed by beta-glucuronidase: GUSB (127024448).
9) (GlcA)1 (GlcNAc)1 (S)1 <=> (GlcA)1 (GlcNAc)1. G09660 + H2O <=> G02632 + Sulfate (R07819, EC 3.1.6.14). Catalysed by N-acetylglucosamine-6-sulfatase: GNS (127014356).

[beta-Oxidation, peroxisome, VLCFA (module M00861, complete in this genome)]
1) (6Z,9Z,12Z,15Z,18Z,21Z)-Tetracosahexaenoyl-CoA => (2E,6Z,9Z,12Z,15Z,18Z,21Z)-Tetracosaheptaenoyl-CoA. (6Z,9Z,12Z,15Z,18Z,21Z)-Tetracosahexaenoyl-CoA + Oxygen <=> (2E,6Z,9Z,12Z,15Z,18Z,21Z)-Tetracosaheptaenoyl-CoA + Hydrogen peroxide (R07934, EC 1.3.3.6). Catalysed by acyl-CoA oxidase: ACOX3, ACOX1.
2) (2E,6Z,9Z,12Z,15Z,18Z,21Z)-Tetracosaheptaenoyl-CoA => (3R,6Z,9Z,12Z,15Z,18Z,21Z)-3-Hydroxytetracosahexaenoyl-CoA. (3R,6Z,9Z,12Z,15Z,18Z,21Z)-3-Hydroxytetracosahexaenoyl-CoA <=> (2E,6Z,9Z,12Z,15Z,18Z,21Z)-Tetracosaheptaenoyl-CoA + H2O (R07935, EC 4.2.1.119). Catalysed by (3R)-3-hydroxyacyl-CoA dehydrogenase / 3a,7a,12a-trihydroxy-5b-cholest-24-enoyl-CoA hydratase / enoyl-CoA hydratase 2: HSD17B4 (127027587).
3) (3R,6Z,9Z,12Z,15Z,18Z,21Z)-3-Hydroxytetracosahexaenoyl-CoA => (6Z,9Z,12Z,15Z,18Z,21Z)-3-Oxotetracosahexaenoyl-CoA. (3R,6Z,9Z,12Z,15Z,18Z,21Z)-3-Hydroxytetracosahexaenoyl-CoA + NAD+ <=> (6Z,9Z,12Z,15Z,18Z,21Z)-3-Oxotetracosahexaenoyl-CoA + NADH + H+ (R07936, EC 1.1.1.-). Catalysed by (3R)-3-hydroxyacyl-CoA dehydrogenase / 3a,7a,12a-trihydroxy-5b-cholest-24-enoyl-CoA hydratase / enoyl-CoA hydratase 2: HSD17B4.
4) (6Z,9Z,12Z,15Z,18Z,21Z)-3-Oxotetracosahexaenoyl-CoA => (4Z,7Z,10Z,13Z,16Z,19Z)-Docosahexaenoyl-CoA. (4Z,7Z,10Z,13Z,16Z,19Z)-Docosahexaenoyl-CoA + Acetyl-CoA <=> CoA + (6Z,9Z,12Z,15Z,18Z,21Z)-3-Oxotetracosahexaenoyl-CoA (R07937, EC 2.3.1.16, 2.3.1.176). Catalysed by acetyl-CoA acyltransferase 1: ACAA1; sterol carrier protein 2: SCP2 (127019220).
5) New starting compound: (6Z,9Z,12Z,15Z,18Z)-Tetracosapentaenoyl-CoA => (2E,6Z,9Z,12Z,15Z,18Z)-Tetracosahexaenoyl-CoA. (6Z,9Z,12Z,15Z,18Z)-Tetracosapentaenoyl-CoA + Oxygen <=> (2E,6Z,9Z,12Z,15Z,18Z)-Tetracosahexaenoyl-CoA + Hydrogen peroxide (R07950, EC 1.3.3.6). Catalysed by acyl-CoA oxidase: ACOX3, ACOX1.
6) (2E,6Z,9Z,12Z,15Z,18Z)-Tetracosahexaenoyl-CoA => (3R,6Z,9Z,12Z,15Z,18Z)-3-Hydroxytetracosapentaenoyl-CoA. (3R,6Z,9Z,12Z,15Z,18Z)-3-Hydroxytetracosapentaenoyl-CoA <=> (2E,6Z,9Z,12Z,15Z,18Z)-Tetracosahexaenoyl-CoA + H2O (R07951, EC 4.2.1.119). Catalysed by (3R)-3-hydroxyacyl-CoA dehydrogenase / 3a,7a,12a-trihydroxy-5b-cholest-24-enoyl-CoA hydratase / enoyl-CoA hydratase 2: HSD17B4.
7) (3R,6Z,9Z,12Z,15Z,18Z)-3-Hydroxytetracosapentaenoyl-CoA => (6Z,9Z,12Z,15Z,18Z)-3-Oxotetracosapentaenoyl-CoA. (3R,6Z,9Z,12Z,15Z,18Z)-3-Hydroxytetracosapentaenoyl-CoA + NAD+ <=> (6Z,9Z,12Z,15Z,18Z)-3-Oxotetracosapentaenoyl-CoA + NADH + H+ (R07952, EC 1.1.1.-). Catalysed by (3R)-3-hydroxyacyl-CoA dehydrogenase / 3a,7a,12a-trihydroxy-5b-cholest-24-enoyl-CoA hydratase / enoyl-CoA hydratase 2: HSD17B4.
8) (6Z,9Z,12Z,15Z,18Z)-3-Oxotetracosapentaenoyl-CoA => (4Z,7Z,10Z,13Z,16Z)-Docosapentaenoyl-CoA. (4Z,7Z,10Z,13Z,16Z)-Docosapentaenoyl-CoA + Acetyl-CoA <=> CoA + (6Z,9Z,12Z,15Z,18Z)-3-Oxotetracosapentaenoyl-CoA (R07953, EC 2.3.1.16, 2.3.1.176). Catalysed by acetyl-CoA acyltransferase 1: ACAA1; sterol carrier protein 2: SCP2.

[beta-Oxidation, peroxisome, tri/dihydroxycholestanoyl-CoA => choloyl/chenodeoxycholoyl-CoA (module M00862, complete in this genome)]
1) (25S)-3alpha,7alpha,12alpha-Trihydroxy-5beta-cholestan-26-oyl-CoA <=> (24E)-3alpha,7alpha,12alpha-Trihydroxy-5beta-cholest-24-enoyl-CoA. (25S)-3alpha,7alpha,12alpha-Trihydroxy-5beta-cholestan-26-oyl-CoA + Acceptor <=> (24E)-3alpha,7alpha,12alpha-Trihydroxy-5beta-cholest-24-enoyl-CoA + Reduced acceptor (R08735, EC 1.17.99.3). Catalysed by 3alpha,7alpha,12alpha-trihydroxy-5beta-cholestanoyl-CoA 24-hydroxylase: ACOX2 (127021570).
2) (24E)-3alpha,7alpha,12alpha-Trihydroxy-5beta-cholest-24-enoyl-CoA <=> (24R,25R)-3alpha,7alpha,12alpha,24-Tetrahydroxy-5beta-cholestanoyl-CoA. (24R,25R)-3alpha,7alpha,12alpha,24-Tetrahydroxy-5beta-cholestanoyl-CoA <=> (24E)-3alpha,7alpha,12alpha-Trihydroxy-5beta-cholest-24-enoyl-CoA + H2O (R04813, EC 4.2.1.107). Catalysed by (3R)-3-hydroxyacyl-CoA dehydrogenase / 3a,7a,12a-trihydroxy-5b-cholest-24-enoyl-CoA hydratase / enoyl-CoA hydratase 2: HSD17B4.
3) (24R,25R)-3alpha,7alpha,12alpha,24-Tetrahydroxy-5beta-cholestanoyl-CoA <=> 3alpha,7alpha,12alpha-Trihydroxy-5beta-24-oxocholestanoyl-CoA. (24R,25R)-3alpha,7alpha,12alpha,24-Tetrahydroxy-5beta-cholestanoyl-CoA + NAD+ <=> 3alpha,7alpha,12alpha-Trihydroxy-5beta-24-oxocholestanoyl-CoA + NADH + H+ (R04812, EC 1.1.1.-). Catalysed by (3R)-3-hydroxyacyl-CoA dehydrogenase / 3a,7a,12a-trihydroxy-5b-cholest-24-enoyl-CoA hydratase / enoyl-CoA hydratase 2: HSD17B4.
4) 3alpha,7alpha,12alpha-Trihydroxy-5beta-24-oxocholestanoyl-CoA <=> Choloyl-CoA. Propanoyl-CoA + Choloyl-CoA <=> CoA + 3alpha,7alpha,12alpha-Trihydroxy-5beta-24-oxocholestanoyl-CoA (R03719, EC 2.3.1.176). Catalysed by sterol carrier protein 2: SCP2.
5) New starting compound: (25S)-3alpha,7alpha-Dihydroxy-5beta-cholestanoyl-CoA <=> (24E)-3alpha,7alpha-Dihydroxy-5beta-cholest-24-enoyl-CoA. (25S)-3alpha,7alpha-Dihydroxy-5beta-cholestanoyl-CoA + Acceptor <=> (24E)-3alpha,7alpha-Dihydroxy-5beta-cholest-24-enoyl-CoA + Reduced acceptor (R08740, EC 1.17.99.3). Catalysed by 3alpha,7alpha,12alpha-trihydroxy-5beta-cholestanoyl-CoA 24-hydroxylase: ACOX2.
6) (24E)-3alpha,7alpha-Dihydroxy-5beta-cholest-24-enoyl-CoA <=> (24R,25R)-3alpha,7alpha,24-Trihydroxy-5beta-cholestanoyl-CoA. (24E)-3alpha,7alpha-Dihydroxy-5beta-cholest-24-enoyl-CoA + H2O <=> (24R,25R)-3alpha,7alpha,24-Trihydroxy-5beta-cholestanoyl-CoA (R04809, EC 4.2.1.107). Catalysed by (3R)-3-hydroxyacyl-CoA dehydrogenase / 3a,7a,12a-trihydroxy-5b-cholest-24-enoyl-CoA hydratase / enoyl-CoA hydratase 2: HSD17B4.
7) (24R,25R)-3alpha,7alpha,24-Trihydroxy-5beta-cholestanoyl-CoA <=> 3alpha,7alpha-Dihydroxy-5beta-24-oxocholestanoyl-CoA. (24R,25R)-3alpha,7alpha,24-Trihydroxy-5beta-cholestanoyl-CoA + NAD+ <=> 3alpha,7alpha-Dihydroxy-5beta-24-oxocholestanoyl-CoA + NADH + H+ (R04810, EC 1.1.1.-). Catalysed by (3R)-3-hydroxyacyl-CoA dehydrogenase / 3a,7a,12a-trihydroxy-5b-cholest-24-enoyl-CoA hydratase / enoyl-CoA hydratase 2: HSD17B4.
8) 3alpha,7alpha-Dihydroxy-5beta-24-oxocholestanoyl-CoA <=> Chenodeoxycholoyl-CoA. Propanoyl-CoA + Chenodeoxycholoyl-CoA <=> CoA + 3alpha,7alpha-Dihydroxy-5beta-24-oxocholestanoyl-CoA (R04811, EC 2.3.1.176). Catalysed by sterol carrier protein 2: SCP2.

[Ubiquinone biosynthesis, eukaryotes, 4-hydroxybenzoate + polyprenyl-PP => ubiquinone (module M00128, complete in this genome)]
1) 4-Hydroxybenzoate + all-trans-Polyprenyl diphosphate <=> 4-Hydroxy-3-polyprenylbenzoate. all-trans-Polyprenyl diphosphate + 4-Hydroxybenzoate <=> 4-Hydroxy-3-polyprenylbenzoate + Diphosphate (R05000, EC 2.5.1.39). Catalysed by 4-hydroxybenzoate polyprenyltransferase: COQ2 (127016193).
2) 4-Hydroxy-3-polyprenylbenzoate <=> 3,4-Dihydroxy-5-polyprenylbenzoate. 4-Hydroxy-3-polyprenylbenzoate + 2 Reduced [2Fe-2S] ferredoxin + Oxygen + 2 H+ <=> 3,4-Dihydroxy-5-polyprenylbenzoate + 2 Oxidized [2Fe-2S] ferredoxin + H2O (R08770, EC 1.14.15.45). Catalysed by 4-hydroxy-3-polyprenylbenzoate 5-hydroxylase / 2-methoxy-6-polyprenylphenol 4-hydroxylase: COQ6 (127017374).
3) 3,4-Dihydroxy-5-polyprenylbenzoate <=> 3-Methoxy-4-hydroxy-5-polyprenylbenzoate. 3,4-Dihydroxy-5-polyprenylbenzoate + S-Adenosyl-L-methionine <=> 3-Methoxy-4-hydroxy-5-polyprenylbenzoate + S-Adenosyl-L-homocysteine (R08771, EC 2.1.1.114). Catalysed by polyprenyldihydroxybenzoate methyltransferase / 3-demethylubiquinol 3-O-methyltransferase: COQ3 (127014057).
4) 3-Methoxy-4-hydroxy-5-polyprenylbenzoate <=> 2-Polyprenyl-6-methoxyphenol. 3-Methoxy-4-hydroxy-5-polyprenylbenzoate <=> 2-Polyprenyl-6-methoxyphenol + CO2 (R08772, EC 4.1.1.130). Catalysed by 4-hydroxy-3-methoxy-5-polyprenylbenzoate decarboxylase: COQ4 (127023626).
5) 2-Polyprenyl-6-methoxyphenol <=> 2-Methoxy-6-all-trans-polyprenyl-1,4-benzoquinol. 2-Polyprenyl-6-methoxyphenol + 2 Reduced [2Fe-2S] ferredoxin + Oxygen + 2 H+ <=> 2-Methoxy-6-all-trans-polyprenyl-1,4-benzoquinol + 2 Oxidized [2Fe-2S] ferredoxin + H2O (R13426, EC 1.14.15.46). Catalysed by 4-hydroxy-3-polyprenylbenzoate 5-hydroxylase / 2-methoxy-6-polyprenylphenol 4-hydroxylase: COQ6.
6) 2-Methoxy-6-all-trans-polyprenyl-1,4-benzoquinol <=> 5-Methoxy-2-methyl-3-(all-trans-polyprenyl)benzene-1,4-diol. S-Adenosyl-L-methionine + 2-Methoxy-6-all-trans-polyprenyl-1,4-benzoquinol <=> S-Adenosyl-L-homocysteine + 5-Methoxy-2-methyl-3-(all-trans-polyprenyl)benzene-1,4-diol (R09737, EC 2.1.1.201). Catalysed by 2-methoxy-6-polyprenyl-1,4-benzoquinol methylase: COQ5 (127022971).
7) 5-Methoxy-2-methyl-3-(all-trans-polyprenyl)benzene-1,4-diol => 2-Polyprenyl-3-methyl-6-methoxy-1,4-benzoquinone. Reaction R13456. No gene is listed for this step.
8) 2-Polyprenyl-3-methyl-6-methoxy-1,4-benzoquinone <=> 2-Polyprenyl-3-methyl-5-hydroxy-6-methoxy-1,4-benzoquinone. 2-Polyprenyl-3-methyl-6-methoxy-1,4-benzoquinone + NADH + Oxygen <=> 2-Polyprenyl-3-methyl-5-hydroxy-6-methoxy-1,4-benzoquinone + NAD+ + H2O (R13408, EC 1.14.13.253). Catalysed by 3-demethoxyubiquinone 3-hydroxylase (NADH): COQ7 (127022438).
9) 2-Polyprenyl-3-methyl-5-hydroxy-6-methoxy-1,4-benzoquinone <=> Ubiquinone. 2-Polyprenyl-3-methyl-5-hydroxy-6-methoxy-1,4-benzoquinone + S-Adenosyl-L-methionine <=> Ubiquinone + S-Adenosyl-L-homocysteine (R08781, EC 2.1.1.64). Catalysed by polyprenyldihydroxybenzoate methyltransferase / 3-demethylubiquinol 3-O-methyltransferase: COQ3.

[Steroid hormone biosynthesis, cholesterol => pregnenolone => progesterone (module M00107, complete in this genome)]
1) Cholesterol <=> 20alpha-Hydroxycholesterol. Cholesterol + Oxygen + 2 H+ + 2 Reduced adrenal ferredoxin <=> 20alpha-Hydroxycholesterol + H2O + 2 Oxidized adrenal ferredoxin (R01454, EC 1.14.15.6). Catalysed by cholesterol monooxygenase (side-chain-cleaving): 127020662.
2) 20alpha-Hydroxycholesterol <=> 20alpha,22beta-Dihydroxycholesterol. 20alpha-Hydroxycholesterol + Oxygen + 2 Reduced adrenal ferredoxin + 2 H+ <=> 20alpha,22beta-Dihydroxycholesterol + H2O + 2 Oxidized adrenal ferredoxin (R04854, EC 1.14.15.6). Catalysed by cholesterol monooxygenase (side-chain-cleaving): 127020662.
3) From the substrate of step 1: Cholesterol <=> 22(R)-Hydroxycholesterol. Cholesterol + Oxygen + 2 Reduced adrenal ferredoxin + 2 H+ <=> 22(R)-Hydroxycholesterol + H2O + 2 Oxidized adrenal ferredoxin (R02723, EC 1.14.15.6). Catalysed by cholesterol monooxygenase (side-chain-cleaving): 127020662.
4) 22(R)-Hydroxycholesterol <=> 20alpha,22beta-Dihydroxycholesterol. 22(R)-Hydroxycholesterol + Oxygen + 2 Reduced adrenal ferredoxin + 2 H+ <=> 20alpha,22beta-Dihydroxycholesterol + H2O + 2 Oxidized adrenal ferredoxin (R04855, EC 1.14.15.6). Catalysed by cholesterol monooxygenase (side-chain-cleaving): 127020662.
5) 20alpha,22beta-Dihydroxycholesterol <=> Pregnenolone. 20alpha,22beta-Dihydroxycholesterol + Oxygen + 2 Reduced adrenal ferredoxin + 2 H+ <=> 4-Methylpentanal + Pregnenolone + 2 H2O + 2 Oxidized adrenal ferredoxin (R03933, EC 1.14.15.6). Catalysed by cholesterol monooxygenase (side-chain-cleaving): 127020662.
6) Pregnenolone <=> Progesterone. Pregnenolone + NAD+ <=> Progesterone + NADH + H+ (R02216, EC 1.1.1.145, 5.3.3.1). Catalysed by 3beta-hydroxy-Delta5-steroid dehydrogenase / steroid Delta-isomerase: 127029573.

[C19/C18-Steroid hormone biosynthesis, pregnenolone => androstenedione => estrone (module M00110, complete in this genome)]
1) Pregnenolone <=> 17alpha-Hydroxypregnenolone. Pregnenolone + [Reduced NADPH---hemoprotein reductase] + Oxygen <=> 17alpha-Hydroxypregnenolone + [Oxidized NADPH---hemoprotein reductase] + H2O (R03783, EC 1.14.14.19). Catalysed by steroid 17alpha-monooxygenase / 17alpha-hydroxyprogesterone deacetylase: 127017763.
2) 17alpha-Hydroxypregnenolone <=> Dehydroepiandrosterone. 17alpha-Hydroxypregnenolone + [Reduced NADPH---hemoprotein reductase] + Oxygen <=> Dehydroepiandrosterone + Acetate + [Oxidized NADPH---hemoprotein reductase] + H2O (R08517, EC 1.14.14.32). Catalysed by steroid 17alpha-monooxygenase / 17alpha-hydroxyprogesterone deacetylase: 127017763.
3) Dehydroepiandrosterone <=> Androstenedione. Dehydroepiandrosterone + NAD+ <=> Androstenedione + NADH + H+ (R01837, EC 1.1.1.145, 5.3.3.1). Catalysed by 3beta-hydroxy-Delta5-steroid dehydrogenase / steroid Delta-isomerase: 127029573.
4) Androstenedione <=> 19-Hydroxyandrost-4-ene-3,17-dione. Androstenedione + [Reduced NADPH---hemoprotein reductase] + Oxygen <=> 19-Hydroxyandrost-4-ene-3,17-dione + [Oxidized NADPH---hemoprotein reductase] + H2O (R01840, EC 1.14.14.14). Catalysed by aromatase: 127020633.
5) 19-Hydroxyandrost-4-ene-3,17-dione <=> 19-Oxoandrost-4-ene-3,17-dione. 19-Hydroxyandrost-4-ene-3,17-dione + [Reduced NADPH---hemoprotein reductase] + Oxygen <=> 19-Oxoandrost-4-ene-3,17-dione + [Oxidized NADPH---hemoprotein reductase] + 2 H2O (R04759, EC 1.14.14.14). Catalysed by aromatase: 127020633.
6) 19-Oxoandrost-4-ene-3,17-dione <=> Estrone. 19-Oxoandrost-4-ene-3,17-dione + Oxygen + [Reduced NADPH---hemoprotein reductase] <=> Estrone + Formate + [Oxidized NADPH---hemoprotein reductase] + H2O (R02351, EC 1.14.14.14). Catalysed by aromatase: 127020633.

[Pyrimidine degradation, uracil => beta-alanine, thymine => 3-aminoisobutanoate (module M00046, complete in this genome)]
1) Uracil <=> 5,6-Dihydrouracil. 5,6-Dihydrouracil + NADP+ <=> Uracil + NADPH + H+ (R00978, EC 1.3.1.2). Catalysed by dihydropyrimidine dehydrogenase (NADP+): DPYD (127019091).
2) 5,6-Dihydrouracil <=> 3-Ureidopropionate. 5,6-Dihydrouracil + H2O <=> 3-Ureidopropionate (R02269, EC 3.5.2.2). Catalysed by dihydropyrimidinase: DPYS (127012951).
3) 3-Ureidopropionate <=> beta-Alanine. 3-Ureidopropionate + H2O <=> beta-Alanine + CO2 + Ammonia (R00905, EC 3.5.1.6). Catalysed by beta-ureidopropionase: UPB1 (127023066).
4) New starting compound: Thymine <=> (R)-5,6-Dihydrothymine. (R)-5,6-Dihydrothymine + NADP+ <=> Thymine + NADPH + H+ (R01415, EC 1.3.1.2). Catalysed by dihydropyrimidine dehydrogenase (NADP+): DPYD.
5) (R)-5,6-Dihydrothymine <=> (R)-3-Ureidoisobutyrate. (R)-5,6-Dihydrothymine + H2O <=> (R)-3-Ureidoisobutyrate (R03055, EC 3.5.2.2). Catalysed by dihydropyrimidinase: DPYS.
6) (R)-3-Ureidoisobutyrate <=> (R)-3-Amino-2-methylpropanoate. (R)-3-Ureidoisobutyrate + H2O <=> (R)-3-Amino-2-methylpropanoate + CO2 + Ammonia (R04666, EC 3.5.1.6). Catalysed by beta-ureidopropionase: UPB1.
